Pathway: beta-Lactam resistance - Buchnera aphidicola Ak (Acyrthosiphon kondoi)
KEGG pathway bak01501
Organism: Buchnera aphidicola Ak (Acyrthosiphon kondoi) (Prokaryotes > Bacteria > Enterobacteria > Buchnera)
Projected from a reference pathway through KEGG orthologs, so not all of it need apply to this organism.
Class: Human Diseases > Drug resistance: antimicrobial

The beta-lactam antibiotics are the most widely used group of antibiotics, which exert their effect by interfering with the structural crosslinking of peptidoglycans in bacterial cell walls. Over the past decades, a rapid increase in the number of beta-lactam-resistant clinical isolates is observed. Bacterial resistance to beta-lactam antibiotics can be achieved by any of the following strategies: producing inactivating enzymes called beta-lactamases, altering the beta-lactam targets of penicillin-binding proteins (PBPs), reducing transport of beta-lactams into the periplasmic space via changes in porins, and using the mechanisms for exclusion of beta-lactams by way of efflux pumps. Resistance may result from intrinsic properties of organisms, through gene mutations, and through plasmid- and transposon-specified genes.

## Interactions and regulation (reference wiring, genes placed by orthology)
- ompF activates beta-Lactam antibiotics.
- beta-Lactam antibiotics inhibits ftsI.

## Genes
- ompF (BAKON_361): OmpF-like porin [K09476]
- ftsI (BAKON_223): cell division protein FtsI [K03587; EC 3.4.16.4]
